Pathway: Degradation of aromatic compounds - Phycicoccus endophyticus
KEGG pathway pei01220
Organism: Phycicoccus endophyticus (Prokaryotes > Bacteria > Actinomycetota > Phycicoccus)
The steps and any description are KEGG's general ones. This genome's genes are matched to them by orthology.
Class: Pathway map

Catechol meta-cleavage, catechol => acetyl-CoA / 4-methylcatechol => propanoyl-CoA (module M00569, partly present)
Step 1: Catechol => 2-Hydroxymuconate semialdehyde. Catechol + Oxygen <=> 2-Hydroxymuconate semialdehyde (R00816, EC 1.13.11.2). Catalysed by catechol 2,3-dioxygenase: H9L10_13685.
Step 2: 2-Hydroxymuconate semialdehyde => 2-Hydroxymuconate. 2-Hydroxymuconate semialdehyde + NAD+ + H2O <=> 2-Hydroxymuconate + NADH + H+ (R02762, EC 1.2.1.85). Catalysed by aminomuconate-semialdehyde/2-hydroxymuconate-6-semialdehyde dehydrogenase: H9L10_13730.
Step 3: 2-Hydroxymuconate <=> gamma-Oxalocrotonate (R03966, EC 5.3.2.6). Catalysed by 4-oxalocrotonate tautomerase: H9L10_13725.
Step 4: gamma-Oxalocrotonate => 2-Hydroxy-2,4-pentadienoate. gamma-Oxalocrotonate <=> 2-Hydroxy-2,4-pentadienoate + CO2 (R02602, EC 4.1.1.77). Catalysed by 2-oxo-3-hexenedioate decarboxylase: H9L10_13720.
Step 5: 2-Hydroxy-2,4-pentadienoate => 4-Hydroxy-2-oxopentanoate. 2-Hydroxy-2,4-pentadienoate + H2O <=> 4-Hydroxy-2-oxopentanoate (R02601, EC 4.2.1.80). Catalysed by 2-keto-4-pentenoate hydratase: H9L10_13705.
Step 6: 4-Hydroxy-2-oxopentanoate => Pyruvate + Acetaldehyde. Acetaldehyde + Pyruvate <=> 4-Hydroxy-2-oxopentanoate (R00750, EC 4.1.3.39). Catalysed by 4-hydroxy 2-oxovalerate aldolase: dmpG (H9L10_13715).
Step 7: Acetaldehyde => Acetyl-CoA. Reaction R00228. No gene is listed for this step.
Step 8: New starting compound: 4-Methylcatechol => 2-Hydroxy-5-methyl-cis,cis-muconic semialdehyde. 4-Methylcatechol + Oxygen <=> 2-Hydroxy-5-methyl-cis,cis-muconic semialdehyde (R05295, EC 1.13.11.2). Catalysed by catechol 2,3-dioxygenase: H9L10_13685.
Step 9: 2-Hydroxy-5-methyl-cis,cis-muconic semialdehyde => 2-Hydroxy-5-methyl-cis,cis-muconate. 2-Hydroxy-5-methyl-cis,cis-muconic semialdehyde + NAD+ + H2O <=> 2-Hydroxy-5-methyl-cis,cis-muconate + NADH + H+ (R05353, EC 1.2.1.85). Catalysed by aminomuconate-semialdehyde/2-hydroxymuconate-6-semialdehyde dehydrogenase: H9L10_13730.
Step 10: 2-Hydroxy-5-methyl-cis,cis-muconate <=> 2-Oxo-5-methyl-cis-muconate (R05389, EC 5.3.2.6). Catalysed by 4-oxalocrotonate tautomerase: H9L10_13725.
Step 11: 2-Oxo-5-methyl-cis-muconate => 2-Hydroxy-cis-hex-2,4-dienoate. 2-Oxo-5-methyl-cis-muconate <=> 2-Hydroxy-cis-hex-2,4-dienoate + CO2 (R05374, EC 4.1.1.77). Catalysed by 2-oxo-3-hexenedioate decarboxylase: H9L10_13720.
Step 12: 2-Hydroxy-cis-hex-2,4-dienoate => 4-Hydroxy-2-oxohexanoic acid. Reaction R05864. No gene is listed for this step.
Step 13: 4-Hydroxy-2-oxohexanoic acid => Pyruvate + Propanal. Reaction R05298. No gene is listed for this step.
Step 14: Propanal => Propanoyl-CoA. Reaction R09097. No gene is listed for this step.

Further reactions
- trans-Cinnamate => cis-3-(3-Carboxyethenyl)-3,5-cyclohexadiene-1,2-diol. trans-Cinnamate + Oxygen + NADH + H+ <=> cis-3-(3-Carboxyethenyl)-3,5-cyclohexadiene-1,2-diol + NAD+ (R06783, EC 1.14.12.19). Catalysed by 3-phenylpropionate/trans-cinnamate dioxygenase ferredoxin component: H9L10_05610.
- 2-Hydroxy-5-carboxymethylmuconate semialdehyde => 5-Carboxymethyl-2-hydroxymuconate. 2-Hydroxy-5-carboxymethylmuconate semialdehyde + NAD+ + H2O <=> 5-Carboxymethyl-2-hydroxymuconate + NADH + H+ (R04418, EC 1.1.1.312). Catalysed by 2-hydroxy-4-carboxymuconate semialdehyde hemiacetal dehydrogenase: H9L10_00570.
- 2-Oxo-2,3-dihydrofuran-5-acetate => 3-Oxoadipate. 2-Oxo-2,3-dihydrofuran-5-acetate + H2O <=> 3-Oxoadipate (R02991, EC 3.1.1.24). Catalysed by 3-oxoadipate enol-lactonase: H9L10_13890.
- 2-Carboxy-2,5-dihydro-5-oxofuran-2-acetate => 2-Oxo-2,3-dihydrofuran-5-acetate. 2-Carboxy-2,5-dihydro-5-oxofuran-2-acetate <=> 2-Oxo-2,3-dihydrofuran-5-acetate + CO2 (R03470, EC 4.1.1.44). Catalysed by 4-carboxymuconolactone decarboxylase: H9L10_00360, H9L10_10320.
- 2,3-Dihydroxytoluene => 2-Hydroxy-6-keto-2,4-heptadienoate. 2,3-Dihydroxytoluene + Oxygen <=> 2-Hydroxy-6-keto-2,4-heptadienoate (R04089, EC 1.13.11.2). Catalysed by catechol 2,3-dioxygenase: H9L10_13685.
- 2-Hydroxy-5-carboxymethylmuconate semialdehyde => 5-Carboxymethyl-2-hydroxymuconate. 2-Hydroxy-5-carboxymethylmuconate semialdehyde + NADP+ + H2O <=> 5-Carboxymethyl-2-hydroxymuconate + NADPH + H+ (R04419, EC 1.1.1.312). Catalysed by 2-hydroxy-4-carboxymuconate semialdehyde hemiacetal dehydrogenase: H9L10_00570.
- 3-Vinylcatechol => 2-Hydroxy-6-oxoocta-2,4,7-trienoate. 3-Vinylcatechol + Oxygen <=> 2-Hydroxy-6-oxoocta-2,4,7-trienoate (R05404, EC 1.13.11.2). Catalysed by catechol 2,3-dioxygenase: H9L10_13685.
- Phenylpropanoate => cis-3-(Carboxy-ethyl)-3,5-cyclo-hexadiene-1,2-diol. Phenylpropanoate + Oxygen + NADH + H+ <=> cis-3-(Carboxy-ethyl)-3,5-cyclo-hexadiene-1,2-diol + NAD+ (R06782, EC 1.14.12.19). Catalysed by 3-phenylpropionate/trans-cinnamate dioxygenase ferredoxin component: H9L10_05610.
